Human_Database_251022 (norle/THG_The-Human-GEM-protocol): N-Glycan biosynthesis
Organism: an organism or community that the file does not name
36 reactions and 56 genes.

1. R13403_cytosol, EC 1.1.1.441
   Dolichol + NADP+ -> Dolichal + NADPH + C00080  (cytosol)
   Genes: DHRSX

2. R04494_cytosol, EC 2.4.1.141
   UDP-N-acetyl-alpha-D-glucosamine + N-Acetyl-D-glucosaminyldiphosphodolichol + C00080 -> UDP + N,N'-Diacetylchitobiosyldiphosphodolichol  (cytosol)
   Genes: ALG14 or ALG13

3. R04502_cytosol, EC 2.4.1.142
   GDP-mannose + N,N'-Diacetylchitobiosyldiphosphodolichol + C00080 -> GDP + beta-D-Mannosyldiacetylchitobiosyldiphosphodolichol  (cytosol)
   Genes: ALG1

4. R05002_cytosol, EC 2.4.1.132
   GDP-mannose + beta-D-Mannosyldiacetylchitobiosyldiphosphodolichol + C00080 -> GDP + alpha-D-Mannosyl-beta-D-mannosyl-diacetylchitobiosyldiphosphodolichol  (cytosol)
   Genes: ALG2

5. R06238_cytosol, EC 2.4.1.132
   GDP-mannose + alpha-D-Mannosyl-beta-D-mannosyl-diacetylchitobiosyldiphosphodolichol -> GDP + (GlcNAc)2 (Man)3 (PP-Dol)1 (G00005)  (cytosol)
   Genes: ALG2

6. R06127_cytosol, EC 2.4.1.131
   (GlcNAc)2 (Man)3 (PP-Dol)1 (G00005) + GDP-mannose -> (GlcNAc)2 (Man)4 (PP-Dol)1 (G10526) + GDP  (cytosol)
   Genes: ALG11

7. R06128_cytosol, EC 2.4.1.131
   (GlcNAc)2 (Man)4 (PP-Dol)1 (G10526) + GDP-mannose -> (alpha-D-Mannosyl)4-beta-D-mannosyl-diacetylchitobiosyldiphosphodolichol + GDP  (cytosol)
   Genes: ALG11

8. R06258_cytosol, EC 2.4.1.258
   Dolichyl phosphate D-mannose + (alpha-D-Mannosyl)4-beta-D-mannosyl-diacetylchitobiosyldiphosphodolichol -> Dolichyl phosphate + (GlcNAc)2 (Man)6 (PP-Dol)1 (G10595)  (cytosol)
   Genes: ALG3

9. R01007_cytosol, EC 2.7.8.15
   UDP-N-acetyl-alpha-D-glucosamine + Dolichyl phosphate -> UMP + N-Acetyl-D-glucosaminyldiphosphodolichol  (cytosol)
   Genes: DPAGT1

10. R01009_cytosol, EC 2.4.1.83
   GDP-mannose + Dolichyl phosphate + C00080 -> GDP + Dolichyl phosphate D-mannose  (cytosol)
   Genes: DPM1 or DPM2 or DPM3

11. R06260_cytosol, EC 2.4.1.260
   Dolichyl phosphate D-mannose + (GlcNAc)2 (Man)7 (PP-Dol)1 (G10596) -> Dolichyl phosphate + (GlcNAc)2 (Man)8 (PP-Dol)1 (G10597)  (cytosol)
   Genes: ALG12

12. R01005_cytosol, EC 2.4.1.117
   UDP-glucose + Dolichyl phosphate + C00080 -> UDP + Dolichyl beta-D-glucosyl phosphate  (cytosol)
   Genes: ALG5

13. R06264_cytosol, EC 2.4.1.256
   Dolichyl beta-D-glucosyl phosphate + (Glc)2 (GlcNAc)2 (Man)9 (PP-Dol)1 (G10599) -> Dolichyl phosphate + (Glc)3 (GlcNAc)2 (Man)9 (PP-Dol)1 (G00008)  (cytosol)
   Genes: ALG10B or ALG10

14. R05976_cytosol, EC 2.4.99.18
   Protein asparagine + (Glc)3 (GlcNAc)2 (Man)9 (PP-Dol)1 (G00008) -> Dolichyl diphosphate + (Glc)3 (GlcNAc)2 (Man)9 (Asn)1 (G00009)  (cytosol)
   Genes: OSTC or OST4 or RPN1 or DDOST or STT3A or DAD1 or TMEM258 or KRTCAP2 or RPN2

15. R01004_cytosol, EC 3.6.1.43
   Dolichyl diphosphate + H2O + C00080 -> Dolichyl phosphate + Orthophosphate  (cytosol)
   Genes: DOLPP1

16. R05979_cytosol, EC 3.2.1.106
   H2O + (Glc)3 (GlcNAc)2 (Man)9 (Asn)1 (G00009) -> beta-D-Glucose + (Glc)2 (GlcNAc)2 (Man)9 (Asn)1 (G00171)  (cytosol)
   Genes: MOGS

17. R05980_cytosol, EC 3.2.1.207
   H2O + (Glc)2 (GlcNAc)2 (Man)9 (Asn)1 (G00171) -> D-Glucose + (Glc)1 (GlcNAc)2 (Man)9 (Asn)1 (G00010)  (cytosol)
   Genes: PRKCSH or GANAB

18. R05981_cytosol, EC 3.2.1.207
   H2O + (Glc)1 (GlcNAc)2 (Man)9 (Asn)1 (G00010) -> D-Glucose + (GlcNAc)2 (Man)9 (Asn)1 (G00011)  (cytosol)
   Genes: PRKCSH or GANAB

19. R06722_cytosol, EC 3.2.1.209
   H2O + (GlcNAc)2 (Man)9 (Asn)1 (G00011) -> D-Mannose + (GlcNAc)2 (Man)8 (Asn)1 (G10694)  (cytosol)
   Genes: MAN1B1

20. R12479_cytosol, EC 3.2.1.113
   H2O + (GlcNAc)2 (Man)8 (Asn)1 (G10694) -> D-Mannose + (GlcNAc)2 (Man)5 (Asn)1 (G00012)  (cytosol)
   Genes: MAN1C1

21. R05983_cytosol, EC 2.4.1.101
   UDP-N-acetyl-alpha-D-glucosamine + (GlcNAc)2 (Man)5 (Asn)1 (G00012) -> UDP + (GlcNAc)3 (Man)5 (Asn)1 (G00013)  (cytosol)
   Genes: MGAT1

22. R05984_cytosol, EC 3.2.1.114
   H2O + (GlcNAc)3 (Man)5 (Asn)1 (G00013) -> alpha-D-Mannose + (GlcNAc)3 (Man)3 (Asn)1 (G00014)  (cytosol)
   Genes: MAN2A1 or MAN2A2

23. R05985_cytosol, EC 2.4.1.143
   UDP-N-acetyl-alpha-D-glucosamine + (GlcNAc)3 (Man)3 (Asn)1 (G00014) -> UDP + (GlcNAc)4 (Man)3 (Asn)1 (G00015)  (cytosol)
   Genes: MGAT2

24. R05987_cytosol, EC 2.4.1.145
   UDP-N-acetyl-alpha-D-glucosamine + (GlcNAc)4 (Man)3 (Asn)1 (G00015) -> UDP + (GlcNAc)5 (Man)3 (Asn)1 (G00020)  (cytosol)
   Genes: MGAT4B or MGAT4C or MGAT4A

25. R05991_cytosol, EC 2.4.1.155
   UDP-N-acetyl-alpha-D-glucosamine + (GlcNAc)5 (Man)3 (Asn)1 (G00020) -> UDP + (GlcNAc)6 (Man)3 (Asn)1 (G00021)  (cytosol)
   Genes: MGAT5B or MGAT5

26. R05986_cytosol, EC 2.4.1.144
   UDP-N-acetyl-alpha-D-glucosamine + (GlcNAc)4 (Man)3 (Asn)1 (G00015) -> UDP + (GlcNAc)5 (Man)3 (Asn)1 (G00019)  (cytosol)
   Genes: MGAT3

27. R05988_cytosol, EC 2.4.1.68
   GDP-L-fucose + (GlcNAc)4 (Man)3 (Asn)1 (G00015) -> GDP + Core fucose ((GlcNAc)4 (LFuc)1 (Man)3 (Asn)1)  (cytosol)
   Genes: FUT8

28. R05989_cytosol, EC 2.4.1.22
   UDP-alpha-D-galactose + Core fucose ((GlcNAc)4 (LFuc)1 (Man)3 (Asn)1) -> UDP + (Gal)2 (GlcNAc)4 (LFuc)1 (Man)3 (Asn)1 (G00017)  (cytosol)
   Genes: B4GALT5 or B4GALT2 or LALBA or B4GALT3 or B4GALT1 or B4GALT4

29. R05990_cytosol, EC 2.4.3.1
   CMP-N-acetylneuraminate + (Gal)2 (GlcNAc)4 (LFuc)1 (Man)3 (Asn)1 (G00017) -> CMP + DS 3 ((Gal)2 (GlcNAc)4 (LFuc)1 (Man)3 (Neu5Ac)2 (Asn)1)  (cytosol)
   Genes: ST6GAL2 or ST6GAL1

30. R06262_cytosol, EC 2.4.1.267
   Dolichyl beta-D-glucosyl phosphate + (alpha-D-Mannosyl)8-beta-D-mannosyl-diacetylchitobiosyldiphosphodolichol -> Dolichyl phosphate + (Glc)1 (GlcNAc)2 (Man)9 (PP-Dol)1 (G10598)  (cytosol)
   Genes: ALG6

31. R06263_cytosol, EC 2.4.1.265
   Dolichyl beta-D-glucosyl phosphate + (Glc)1 (GlcNAc)2 (Man)9 (PP-Dol)1 (G10598) -> Dolichyl phosphate + (Glc)2 (GlcNAc)2 (Man)9 (PP-Dol)1 (G10599)  (cytosol)
   Genes: ALG8

32. R06261_cytosol, EC 2.4.1.259
   Dolichyl phosphate D-mannose + (GlcNAc)2 (Man)8 (PP-Dol)1 (G10597) -> Dolichyl phosphate + (alpha-D-Mannosyl)8-beta-D-mannosyl-diacetylchitobiosyldiphosphodolichol  (cytosol)
   Genes: ALG9

33. R06259_cytosol, EC 2.4.1.259
   Dolichyl phosphate D-mannose + (GlcNAc)2 (Man)6 (PP-Dol)1 (G10595) -> Dolichyl phosphate + (GlcNAc)2 (Man)7 (PP-Dol)1 (G10596)  (cytosol)
   Genes: ALG9

34. R01018_cytosol, EC 2.7.1.108
   CTP + Dolichol + C00080 -> CDP + Dolichyl phosphate + H2O  (cytosol)
   Genes: DOLK

35. R13444_cytosol, EC 1.3.1.22
   Dolichal + NADP+ -> ditrans,polycis-Polyprenal + NADPH + C00080  (cytosol)
   Genes: SRD5A1 or SRD5A2 or SRD5A3

36. R13402_cytosol, EC 1.1.1.441
   Polyprenol + NAD+ -> ditrans,polycis-Polyprenal + NADH + C00080  (cytosol)
   Genes: DHRSX